Lactobacillus casei strain W14 (Tjmoutinho/Lactobacillus): beta-Alanine metabolism
Organism: Lacticaseibacillus casei
3 reactions and 4 genes.
The model file names no subsystems; reactions are grouped by the subsystem or pathway that their identifiers have in BiGG, VMH, KEGG or MetaCyc, so a group may be only a fragment of its pathway.

reaction | equation | compartment | EC | gene rule | PMID
N-Acetyl-beta-alanine amidohydrolase | H2O + N-Acetyl-beta-alanine <-> Acetate + beta-Alanine | cytosol | 3.5.1.21 | 1582__SBML_DOTVSBML_DOT__peg_._1884 or 1582__SBML_DOTVSBML_DOT__peg_._717 | -
3-aminopropanal:NAD+ oxidoreductase | NADH + 2 H+ + beta-Alanine <-> H2O + NAD + 3-Aminopropanal | cytosol | 1.2.1.-, 1.2.1.19, 1.2.1.3 | 1582__SBML_DOTVSBML_DOT__peg_._2420 | -
beta-alanyl-CoA ammonia-lyase (acryloyl-CoA-forming) | beta-Alanyl-CoA <-> NH3 + Acrylyl-CoA | cytosol | 4.3.1.6 | 1582__SBML_DOTVSBML_DOT__peg_._1667 | -

Genes: 1582__SBML_DOTVSBML_DOT__peg_._1884, 1582__SBML_DOTVSBML_DOT__peg_._717, 1582__SBML_DOTVSBML_DOT__peg_._1667, 1582__SBML_DOTVSBML_DOT__peg_._2420